One subsystem of 13076.0 (lanl/friendlyNets), a genome-scale metabolic model of Globicatella sanguinis: 3 reactions and 2 genes.
The model file names no subsystems; reactions are grouped by the subsystem or pathway that their identifiers have in BiGG, VMH, KEGG or MetaCyc, so a group may be only a fragment of its pathway.

- 2,5-Diamino-6-(5'-triphosphoryl-3',4'-trihydroxy-2'-oxopentyl)- amino-4-oxopyrimidine => 7,8-Dihydroneopterin 3'-triphosphate + H2O in the cytosol. 2-Amino-4-hydroxy-6-(erythro-1,2,3-trihydroxypropyl) dihydropteridine triphosphate hydrolase (EC 3.5.4.16), encoded by WP_101813757.1.
- Dihydropteroate + ATP + L-Glutamate => ADP + Phosphate + H+ + Dihydrofolate in the cytosol. 7,8-dihydropteroate:L-glutamate ligase (ADP-forming) (EC 6.3.2.12, 6.3.2.17), encoded by WP_084801930.1 and WP_084801930.1.
- ATP + L-Glutamate + Tetrahydrofolate => THF-L-glutamate + ADP + Phosphate + H+ in the cytosol. Tetrahydrofolate:L-glutamate gamma-ligase (ADP-forming) (EC 6.3.2.17), encoded by WP_084801930.1.

Subsystem: Folate biosynthesis